AGORA2 Escherichia coli O104 H4 str ON2010: Pentose phosphate pathway
Organism: Escherichia coli O104 H4 str ON2010
32 reactions and 44 genes.

reaction | equation | compartment | EC | gene rule | PMID
5-dehydro-D-gluconate reductase | 5-Dehydro-D-gluconate + H+ + NADPH <=> D-gluconate + NADP+ | cytosol | 1.1.1.69 | O77_RS0124060 or WP_000998695.1 | -
Gluconate dehydratase | D-gluconate => 2-Dehydro-3-deoxy-D-gluconate + H2O | cytosol | 4.2.1.39 | WP_001273741.1 | -
gluconokinase | ATP + D-gluconate => 6-Phospho-D-gluconate + ADP + H+ | cytosol | 2.7.1.12 | (O77_RS0124070 or O77_RS0119505 or WP_000108330.1) or (WP_000108330.1 or O77_RS0124070 or O77_RS0119505) | -
6-phosphogluconate dehydratase | 6-Phospho-D-gluconate => 2-Dehydro-3-deoxy-D-gluconate 6-phosphate + H2O | cytosol | 4.2.1.12 | 1136217.3.1986_2.peg | -
2-dehydro-3-deoxy-phosphogluconate aldolase | 2-Dehydro-3-deoxy-D-gluconate 6-phosphate => Glyceraldehyde 3-phosphate + Pyruvate | cytosol | 4.1.2.14 | - | -
2-Deoxy-D-ribose-5-phosphate acetaldehyde-lyase | 2-deoxy-D-ribose 5-phosphate(2-) <=> Acetaldehyde + Glyceraldehyde 3-phosphate | cytosol | 4.1.2.4 | O77_RS0124920 | -
Transaldolase | Glyceraldehyde 3-phosphate + Sedoheptulose 7-phosphate <=> D-Erythrose 4-phosphate + D-Fructose 6-phosphate | cytosol | 2.2.1.2 | 1136217.3.2741_41.peg or 1136217.3.7_41.peg | -
Sedoheptulose 1,7-bisphosphate D-glyceraldehyde-3-phosphate-lyase | Sedoheptulose 1,7-bisphosphate <=> Dihydroxyacetone phosphate + D-Erythrose 4-phosphate | cytosol | 4.1.2.13 | O77_RS0116415 or O77_RS0112100 | -
Transketolase | D-Erythrose 4-phosphate + D-xylulose 5-phosphate(2-) <=> D-Fructose 6-phosphate + Glyceraldehyde 3-phosphate | cytosol | 2.2.1.1 | 1136217.3.2742_42.peg or 1136217.3.3227_42.peg | -
D-xylulose-5-phosphate:thiamin diphosphate glycolaldehydetransferase | H+ + Thiamine diphosphate + D-xylulose 5-phosphate(2-) <=> alpha,beta-Dihydroxyethyl-ThDP + Glyceraldehyde 3-phosphate | cytosol | - | WP_000006808.1 | -
Transketolase | alpha-D-Ribose 5-phosphate + D-xylulose 5-phosphate(2-) <=> Glyceraldehyde 3-phosphate + Sedoheptulose 7-phosphate | cytosol | 2.2.1.1 | 1136217.3.2742_42.peg or 1136217.3.3227_42.peg | -
ATPSedoheptulose 7-phosphate 1-phosphotransferase | ATP + Sedoheptulose 7-phosphate => ADP + H+ + Sedoheptulose 1,7-bisphosphate | cytosol | 2.7.1.11 | O77_RS0122160 | -
Phosphogluconate Dehydrogenase | 6-Phospho-D-gluconate + NADP+ => CO2 + NADPH + D-ribulose 5-phosphate(2-) | cytosol | 1.1.1.351, 1.1.1.44 | 1136217.3.2246_18.peg | -
Ribulose 5-Phosphate 3-Epimerase | D-ribulose 5-phosphate(2-) <=> D-xylulose 5-phosphate(2-) | cytosol | 5.1.3.1 | WP_000816280.1 or O77_RS0119235 | -
Ribose-5-Phosphate Isomerase | alpha-D-Ribose 5-phosphate <=> D-ribulose 5-phosphate(2-) | cytosol | 5.3.1.6 | 1136217.3.4560_40.peg | -
Deoxyribokinase | ATP + 2-deoxy-D-ribose => 2-deoxy-D-ribose 5-phosphate(2-) + ADP + H+ | cytosol | 2.7.1.15 | WP_001300603.1 or WP_000160872.1 or O77_RS0124205 or WP_000350265.1 or O77_RS0121335 | -
2-Deoxy-D-Ribose 1-Phosphate 1, 5-Phosphomutase Ec:5.4.2.7 | 2-Deoxy-D-ribose 1-phosphate <=> 2-deoxy-D-ribose 5-phosphate(2-) | cytosol | 5.4.2.7 | (WP_000090635.1 or O77_RS0124930 or WP_000816471.1) or O77_RS0123455 | -
beta-D-Glucose-6-phosphateNADP+ 1-oxoreductase | beta-D-glucose 6-phosphate + NADP+ <=> 6-phospho-D-glucono-1,5-lactone + H+ + NADPH | cytosol | 1.1.1.49 | 1136217.3.1987_46.peg | -
6-Phosphogluconolactonase | 6-phospho-D-glucono-1,5-lactone + H2O => 6-Phospho-D-gluconate + H+ | cytosol | 3.1.1.31 | 1136217.3.752_32.peg | -
glucose 6-phosphate dehydrogenase | D-Glucose 6-phosphate + NADP+ => 6-phospho-D-glucono-1,5-lactone + H+ + NADPH | cytosol | - | 1136217.3.1987_46.peg | -
Glucose dehydrogenase (ubiquinone-8 as acceptor), periplasmatic | D-glucose [periplasm] + H2O [periplasm] + Ubiquinone-8 [cytosol] => D-gluconate [periplasm] + H+ [periplasm] + Ubiquinol-8 [cytosol] | several | - | - | -
beta-D-Glucose:quinone 1-oxoreductase (menaquinone) | beta D-glucose + Menaquinone 8 <=> Gluconolactone + Menaquinol 8 | cytosol | - | 1136217.3.125_17.peg | -
beta-D-Glucose:quinone 1-oxoreductase (ubiquinone), irreversible | beta D-glucose + Ubiquinone-8 => Gluconolactone + Ubiquinol-8 | cytosol | - | 1136217.3.125_17.peg | -
ATP:Sedoheptulose 1-Phosphotransferase | Sedoheptulose + ATP <=> Sedoheptulose 1-phosphate + ADP + H+ | cytosol | 2.7.1.3 | O77_RS0122470 | -
L-idonate 5-dehydrogenase | 5-Dehydro-D-gluconate + H+ + NADH <=> L-Idonate + NAD+ | cytosol | 1.1.1.264 | (WP_001197416.1 or O77_RS0124065) or (WP_001197416.1 or O77_RS0124065) | -
L-indonate 5-dehydrogenase (NADP) | 5-Dehydro-D-gluconate + H+ + NADPH => L-Idonate + NADP+ | cytosol | 1.1.1.264 | (O77_RS0124065 or WP_001197416.1) or (WP_001197416.1 or O77_RS0124065) | -
Phosphopentomutase | alpha-D-Ribose 1-phosphate <=> alpha-D-Ribose 5-phosphate | cytosol | 5.4.2.-, 5.4.2.2, 5.4.2.7 | (WP_000090635.1 or O77_RS0124930 or WP_000816471.1) or (O77_RS0107870 or WP_000775799.1) or O77_RS0123455 | -
Phosphoribosylpyrophosphate Synthetase | ATP + alpha-D-Ribose 5-phosphate <=> AMP + H+ + 5-Phospho-alpha-D-ribose 1-diphosphate | cytosol | 2.7.6.1 | WP_001298109.1 or O77_RS0106950 | -
Ribokinase | ATP + D-ribose => ADP + H+ + alpha-D-Ribose 5-phosphate | cytosol | 2.7.1.15 | O77_RS0121335 or WP_000350265.1 or O77_RS0124205 or WP_001300603.1 or WP_000160872.1 | -
D-Ribulokinase | ATP + D-ribulose => ADP + H+ + D-ribulose 5-phosphate(2-) | cytosol | 2.7.1.47 | (O77_RS0100845 or WP_000951838.1) or (WP_001195605.1 or O77_RS0112135) | -
L-ribulokinase (L-ribulose) | ATP + L-Ribulose => ADP + H+ + L-Ribulose 5-phosphate | cytosol | 2.7.1.16 | O77_RS0100845 or WP_000951838.1 | -
Xylulokinase | ATP + D-xylulose => ADP + H+ + D-xylulose 5-phosphate(2-) | cytosol | 2.7.1.17 | O77_RS0120335 | -